Pathway: Lysine biosynthesis - Halomonas sp. XH26
KEGG pathway haxh00300
Organism: Halomonas sp. XH26 (Prokaryotes > Bacteria > other Gammaproteobacteria > Halomonas)
Genes are placed on KEGG's reference pathway by orthology. The organism may not use every step.
Only part of this genome's gene assignments is listed here.
Class: Metabolism > Amino acid metabolism

[Lysine biosynthesis, succinyl-DAP pathway, aspartate => lysine (module M00016, complete in this genome)]
1) L-Aspartate => 4-Phospho-L-aspartate. Reaction R00480.
2) 4-Phospho-L-aspartate => L-Aspartate 4-semialdehyde. L-Aspartate 4-semialdehyde + Orthophosphate + NADP+ <=> 4-Phospho-L-aspartate + NADPH + H+ (R02291, EC 1.2.1.11). Catalysed by aspartate-semialdehyde dehydrogenase: asd (J4377_07785).
3) L-Aspartate 4-semialdehyde => (2S,4S)-4-Hydroxy-2,3,4,5-tetrahydrodipicolinate. Reaction R10147.
4) (2S,4S)-4-Hydroxy-2,3,4,5-tetrahydrodipicolinate => 2,3,4,5-Tetrahydrodipicolinate. 2,3,4,5-Tetrahydrodipicolinate + NAD+ + H2O <=> (2S,4S)-4-Hydroxy-2,3,4,5-tetrahydrodipicolinate + NADH + H+ (R04198, EC 1.17.1.8). Catalysed by 4-hydroxy-tetrahydrodipicolinate reductase: dapB (J4377_01725). Alternatively: 2,3,4,5-Tetrahydrodipicolinate + NADP+ + H2O <=> (2S,4S)-4-Hydroxy-2,3,4,5-tetrahydrodipicolinate + NADPH + H+ (R04199, EC 1.17.1.8). Catalysed by 4-hydroxy-tetrahydrodipicolinate reductase: dapB.
5) 2,3,4,5-Tetrahydrodipicolinate => N-Succinyl-2-L-amino-6-oxoheptanedioate. Succinyl-CoA + 2,3,4,5-Tetrahydrodipicolinate + H2O <=> CoA + N-Succinyl-2-L-amino-6-oxoheptanedioate (R04365, EC 2.3.1.117). Catalysed by 2,3,4,5-tetrahydropyridine-2,6-dicarboxylate N-succinyltransferase: dapD (J4377_02720).
6) N-Succinyl-2-L-amino-6-oxoheptanedioate <=> N-Succinyl-LL-2,6-diaminoheptanedioate. N-Succinyl-LL-2,6-diaminoheptanedioate + 2-Oxoglutarate <=> N-Succinyl-2-L-amino-6-oxoheptanedioate + L-Glutamate (R04475, EC 2.6.1.17). Catalysed by acetylornithine/N-succinyldiaminopimelate aminotransferase: J4377_13075; N-succinyldiaminopimelate aminotransferase: dapC (J4377_02730).
7) N-Succinyl-LL-2,6-diaminoheptanedioate => LL-2,6-Diaminoheptanedioate. N-Succinyl-LL-2,6-diaminoheptanedioate + H2O <=> Succinate + LL-2,6-Diaminoheptanedioate (R02734, EC 3.5.1.18). Catalysed by succinyl-diaminopimelate desuccinylase: dapE (J4377_02715).
8) LL-2,6-Diaminoheptanedioate <=> meso-2,6-Diaminoheptanedioate (R02735, EC 5.1.1.7). Catalysed by diaminopimelate epimerase: dapF (J4377_18175).
9) meso-2,6-Diaminoheptanedioate => L-Lysine. meso-2,6-Diaminoheptanedioate <=> L-Lysine + CO2 (R00451, EC 4.1.1.20). Catalysed by diaminopimelate decarboxylase: lysA (J4377_18180).

[Modules complete in this genome]
  Lysine biosynthesis, succinyl-DAP pathway, aspartate => lysine (M00016)
